One subsystem of The Consensus Genome-Scale Metabolic Model of Yeast (hongzhonglu/digital_cell_course), a genome-scale metabolic model of Saccharomyces cerevisiae S288C: 32 reactions and 4 genes.

- ergosterol [cell envelope] ⇌ ergosterol [cytoplasm]. ergosterol transport, encoded by PDR11 [YIL013C] or AUS1 [YOR011W]. PMID 17434796.
- fecosterol [cell envelope] ⇌ fecosterol [cytoplasm]. fecosterol transport, encoded by PDR11 [YIL013C] or AUS1 [YOR011W]. PMID 17434796.
- (1->3)-beta-D-glucan [cell envelope] ⇌ (1->3)-beta-D-glucan [cytoplasm]. (1->3)-beta-D-glucan transport, no gene assigned.
- choline [cell envelope] ⇌ choline [cytoplasm]. choline transport, encoded by HNM1 [YGL077C] or PNS1 [YOR161C].
- zymosterol [cell envelope] ⇌ zymosterol [cytoplasm]. zymosterol transport, encoded by PDR11 [YIL013C] or AUS1 [YOR011W].
- ATP [cytoplasm] ⇌ ATP [cell envelope]. ATP transport, cytoplasm-cell envelope, no gene assigned.
- ADP [cytoplasm] ⇌ ADP [cell envelope]. ADP transport, cytoplasm-cell envelope, no gene assigned.
- H+ [cytoplasm] ⇌ H+ [cell envelope]. H+ transport, cytoplasm-cell envelope, no gene assigned.
- palmitate [cell envelope] ⇌ palmitate [cytoplasm]. palmitate transport, cell envelope-cytoplasm, no gene assigned.
- palmitoleate [cell envelope] ⇌ palmitoleate [cytoplasm]. palmitoleate transport, cell envelope-cytoplasm, no gene assigned.
- stearate [cell envelope] ⇌ stearate [cytoplasm]. stearate transport, cell envelope-cytoplasm, no gene assigned.
- oleate [cell envelope] ⇌ oleate [cytoplasm]. oleate transport, cell envelope-cytoplasm, no gene assigned.
- icosanoyl-CoA [cell envelope] ⇌ icosanoyl-CoA [cytoplasm]. icosanoyl-CoA transport, cell envelope-cytoplasm, no gene assigned.
- docosanoyl-CoA [cell envelope] ⇌ docosanoyl-CoA [cytoplasm]. docosanoyl-CoA transport, cell envelope-cytoplasm, no gene assigned.
- tetracosanoyl-CoA [cell envelope] ⇌ tetracosanoyl-CoA [cytoplasm]. tetracosanoyl-CoA transport, cell envelope-cytoplasm, no gene assigned.
- hexacosanoyl-CoA [cell envelope] ⇌ hexacosanoyl-CoA [cytoplasm]. hexacosanoyl-CoA transport, cell envelope-cytoplasm, no gene assigned.
- 1-phosphatidyl-1D-myo-inositol 4,5-bisphosphate (1-16:0, 2-16:1) [cell envelope] ⇌ 1-phosphatidyl-1D-myo-inositol 4,5-bisphosphate (1-16:0, 2-16:1) [cytoplasm]. 1-phosphatidyl-1D-myo-inositol 4,5-bisphosphate (1-16:0, 2-16:1) transport, cell envelope-cytoplasm, no gene assigned.
- 1-phosphatidyl-1D-myo-inositol 4,5-bisphosphate (1-16:1, 2-16:1) [cell envelope] ⇌ 1-phosphatidyl-1D-myo-inositol 4,5-bisphosphate (1-16:1, 2-16:1) [cytoplasm]. 1-phosphatidyl-1D-myo-inositol 4,5-bisphosphate (1-16:1, 2-16:1) transport, cell envelope-cytoplasm, no gene assigned.
- 1-phosphatidyl-1D-myo-inositol 4,5-bisphosphate (1-18:0, 2-16:1) [cell envelope] ⇌ 1-phosphatidyl-1D-myo-inositol 4,5-bisphosphate (1-18:0, 2-16:1) [cytoplasm]. 1-phosphatidyl-1D-myo-inositol 4,5-bisphosphate (1-18:0, 2-16:1) transport, cell envelope-cytoplasm, no gene assigned.
- 1-phosphatidyl-1D-myo-inositol 4,5-bisphosphate (1-18:1, 2-16:1) [cell envelope] ⇌ 1-phosphatidyl-1D-myo-inositol 4,5-bisphosphate (1-18:1, 2-16:1) [cytoplasm]. 1-phosphatidyl-1D-myo-inositol 4,5-bisphosphate (1-18:1, 2-16:1) transport, cell envelope-cytoplasm, no gene assigned.
- 1-phosphatidyl-1D-myo-inositol 4,5-bisphosphate (1-16:0, 2-18:1) [cell envelope] ⇌ 1-phosphatidyl-1D-myo-inositol 4,5-bisphosphate (1-16:0, 2-18:1) [cytoplasm]. 1-phosphatidyl-1D-myo-inositol 4,5-bisphosphate (1-16:0, 2-18:1) transport, cell envelope-cytoplasm, no gene assigned.
- 1-phosphatidyl-1D-myo-inositol 4,5-bisphosphate (1-16:1, 2-18:1) [cell envelope] ⇌ 1-phosphatidyl-1D-myo-inositol 4,5-bisphosphate (1-16:1, 2-18:1) [cytoplasm]. 1-phosphatidyl-1D-myo-inositol 4,5-bisphosphate (1-16:1, 2-18:1) transport, cell envelope-cytoplasm, no gene assigned.
- 1-phosphatidyl-1D-myo-inositol 4,5-bisphosphate (1-18:0, 2-18:1) [cell envelope] ⇌ 1-phosphatidyl-1D-myo-inositol 4,5-bisphosphate (1-18:0, 2-18:1) [cytoplasm]. 1-phosphatidyl-1D-myo-inositol 4,5-bisphosphate (1-18:0, 2-18:1) transport, cell envelope-cytoplasm, no gene assigned.
- 1-phosphatidyl-1D-myo-inositol 4,5-bisphosphate (1-18:1, 2-18:1) [cell envelope] ⇌ 1-phosphatidyl-1D-myo-inositol 4,5-bisphosphate (1-18:1, 2-18:1) [cytoplasm]. 1-phosphatidyl-1D-myo-inositol 4,5-bisphosphate (1-18:1, 2-18:1) transport, cell envelope-cytoplasm, no gene assigned.
- 1-phosphatidyl-1D-myo-inositol 4-phosphate (1-16:0, 2-16:1) [cell envelope] ⇌ 1-phosphatidyl-1D-myo-inositol 4-phosphate (1-16:0, 2-16:1) [cytoplasm]. 1-phosphatidyl-1D-myo-inositol 4-phosphate (1-16:0, 2-16:1) transport, cell envelope-cytoplasm, no gene assigned.
- 1-phosphatidyl-1D-myo-inositol 4-phosphate (1-16:1, 2-16:1) [cell envelope] ⇌ 1-phosphatidyl-1D-myo-inositol 4-phosphate (1-16:1, 2-16:1) [cytoplasm]. 1-phosphatidyl-1D-myo-inositol 4-phosphate (1-16:1, 2-16:1) transport, cell envelope-cytoplasm, no gene assigned.
- 1-phosphatidyl-1D-myo-inositol 4-phosphate (1-18:0, 2-16:1) [cell envelope] ⇌ 1-phosphatidyl-1D-myo-inositol 4-phosphate (1-18:0, 2-16:1) [cytoplasm]. 1-phosphatidyl-1D-myo-inositol 4-phosphate (1-18:0, 2-16:1) transport, cell envelope-cytoplasm, no gene assigned.
- 1-phosphatidyl-1D-myo-inositol 4-phosphate (1-18:1, 2-16:1) [cell envelope] ⇌ 1-phosphatidyl-1D-myo-inositol 4-phosphate (1-18:1, 2-16:1) [cytoplasm]. 1-phosphatidyl-1D-myo-inositol 4-phosphate (1-18:1, 2-16:1) transport, cell envelope-cytoplasm, no gene assigned.
- 1-phosphatidyl-1D-myo-inositol 4-phosphate (1-16:0, 2-18:1) [cell envelope] ⇌ 1-phosphatidyl-1D-myo-inositol 4-phosphate (1-16:0, 2-18:1) [cytoplasm]. 1-phosphatidyl-1D-myo-inositol 4-phosphate (1-16:0, 2-18:1) transport, cell envelope-cytoplasm, no gene assigned.
- 1-phosphatidyl-1D-myo-inositol 4-phosphate (1-16:1, 2-18:1) [cell envelope] ⇌ 1-phosphatidyl-1D-myo-inositol 4-phosphate (1-16:1, 2-18:1) [cytoplasm]. 1-phosphatidyl-1D-myo-inositol 4-phosphate (1-16:1, 2-18:1) transport, cell envelope-cytoplasm, no gene assigned.
- 1-phosphatidyl-1D-myo-inositol 4-phosphate (1-18:0, 2-18:1) [cell envelope] ⇌ 1-phosphatidyl-1D-myo-inositol 4-phosphate (1-18:0, 2-18:1) [cytoplasm]. 1-phosphatidyl-1D-myo-inositol 4-phosphate (1-18:0, 2-18:1) transport, cell envelope-cytoplasm, no gene assigned.
- 1-phosphatidyl-1D-myo-inositol 4-phosphate (1-18:1, 2-18:1) [cell envelope] ⇌ 1-phosphatidyl-1D-myo-inositol 4-phosphate (1-18:1, 2-18:1) [cytoplasm]. 1-phosphatidyl-1D-myo-inositol 4-phosphate (1-18:1, 2-18:1) transport, cell envelope-cytoplasm, no gene assigned.

Subsystem: Transport [c, ce]